Pathway: Acarbose and validamycin biosynthesis - Bacillus subtilis subsp. subtilis AG1839
KEGG pathway bsut00525
Organism: Bacillus subtilis subsp. subtilis AG1839 (Prokaryotes > Bacteria > Bacilli > Bacillus)
Derived from the reference map by orthology, which does not show that the pathway is active here.
Class: Metabolism > Biosynthesis of other secondary metabolites

[Reactions]
- D-Glucose 1-phosphate => dTDP-glucose. dTTP + D-Glucose 1-phosphate <=> Diphosphate + dTDP-glucose (R02328, EC 2.7.7.24). Catalysed by glucose-1-phosphate thymidylyltransferase: spsI (BSUB_04020).
- dTDP-glucose => dTDP-4-oxo-6-deoxy-D-glucose. dTDP-glucose <=> dTDP-4-oxo-6-deoxy-D-glucose + H2O (R06513, EC 4.2.1.46). Catalysed by dTDP-glucose 4,6-dehydratase: spsJ (BSUB_04019).
